One subsystem of Cecum.out.p_ctg.gfa.seq.fa.len.circular.fa.009 (ParkinsonLab/ChickenGIT_modeling), a genome-scale metabolic model of an organism or community that the file does not name: 11 reactions and 2 genes.

reaction | equation | compartment | EC | gene rule | PMID
Adenosine:phosphate alpha-D-ribosyltransferase | Phosphate + Adenosine <=> Ribose 1-phosphate + Adenine | cytosol | 2.4.2.1 | Cecum_out_p_ctg_gfa_seq_fa_len_circular__1097919_1097203 | -
Deoxyadenosine:orthophosphate ribosyltransferase | Phosphate + Deoxyadenosine <=> Adenine + deoxyribose-1-phosphate | cytosol | 2.4.2.1 | Cecum_out_p_ctg_gfa_seq_fa_len_circular__1097919_1097203 | -
Deoxyguanosine:orthophosphate ribosyltransferase | Phosphate + Deoxyguanosine <=> deoxyribose-1-phosphate + Guanine | cytosol | 2.4.2.2, 2.4.2.4 | Cecum_out_p_ctg_gfa_seq_fa_len_circular__1097919_1097203 or Cecum_out_p_ctg_gfa_seq_fa_len_circular__987183_988376 | -
guanosine:phosphate alpha-D-ribosyltransferase | Phosphate + Guanosine <=> Ribose 1-phosphate + Guanine | cytosol | 2.4.2.1 | Cecum_out_p_ctg_gfa_seq_fa_len_circular__1097919_1097203 | -
inosine:phosphate alpha-D-ribosyltransferase | Phosphate + Inosine <=> Ribose 1-phosphate + HYXN | cytosol | 2.4.2.1 | Cecum_out_p_ctg_gfa_seq_fa_len_circular__1097919_1097203 | -
Deoxyinosine:orthophosphate ribosyltransferase | Phosphate + Deoxyinosine <=> deoxyribose-1-phosphate + HYXN | cytosol | 2.4.2.2, 2.4.2.4 | Cecum_out_p_ctg_gfa_seq_fa_len_circular__1097919_1097203 or Cecum_out_p_ctg_gfa_seq_fa_len_circular__987183_988376 | -
deoxyuridine:orthophosphate 2-deoxy-D-ribosyltransferase | Phosphate + Deoxyuridine <=> Uracil + deoxyribose-1-phosphate | cytosol | 2.4.2.2, 2.4.2.4 | Cecum_out_p_ctg_gfa_seq_fa_len_circular__1097919_1097203 or Cecum_out_p_ctg_gfa_seq_fa_len_circular__987183_988376 | -
purine-nucleoside:phosphate ribosyltransferase | Phosphate + Nebularine <=> Ribose 1-phosphate + Purine | cytosol | 2.4.2.1 | Cecum_out_p_ctg_gfa_seq_fa_len_circular__1097919_1097203 | -
N-Ribosylnicotinamide:orthophosphate ribosyltransferase | Phosphate + N-Ribosylnicotinamide => H+ + Ribose 1-phosphate + Nicotinamide | cytosol | 2.4.2.1 | Cecum_out_p_ctg_gfa_seq_fa_len_circular__1097919_1097203 | -
Nicotinate D-ribonucleoside:orthophosphate ribosyltransferase | Phosphate + Nicotinate D-ribonucleoside => H+ + Ribose 1-phosphate + Niacin | cytosol | 2.4.2.1 | Cecum_out_p_ctg_gfa_seq_fa_len_circular__1097919_1097203 | -
Xanthosine:orthophosphate ribosyltransferase | Phosphate + Xanthosine => Ribose 1-phosphate + XAN | cytosol | 2.4.2.1 | Cecum_out_p_ctg_gfa_seq_fa_len_circular__1097919_1097203 | -

Subsystem: adenine and adenosine salvage V